glycolysis III (from glucose) in an organism or community that the file does not name
Subsystem of filtered-Reactions.tbl (DriesClose/Validation-PaRMMoSaHN), a genome-scale metabolic model of an organism or community that the file does not name. It holds 42 reactions and 16 genes.

reaction | equation | compartment | EC | gene rule | PMID
ATP:D-glucose 6-phosphotransferase | D-Glucose + ATP => H+ + ADP + D-glucose-6-phosphate | cytosol | 2.7.1.1, 2.7.1.2 | BPNJPA_02350 or BPNJPA_04840 | -
D-glucose-6-phosphate aldose-ketose-isomerase | D-glucose-6-phosphate <=> D-fructose-6-phosphate | cytosol | 5.3.1.9 | BPNJPA_03435 | -
ATP:D-fructose-6-phosphate 1-phosphotransferase | ATP + D-fructose-6-phosphate => H+ + ADP + D-fructose-1,6-bisphosphate | cytosol | 2.7.1.11 | BPNJPA_02180 or BPNJPA_02910 | -
D-fructose-1,6-bisphosphate D-glyceraldehyde-3-phosphate-lyase (glycerone-phosphate-forming) | D-fructose-1,6-bisphosphate <=> Glycerone-phosphate + Glyceraldehyde3-phosphate | cytosol | 4.1.2.13, 4.1.2.7 | BPNJPA_01230 or BPNJPA_12325 | -
D-glyceraldehyde-3-phosphate aldose-ketose-isomerase | Glyceraldehyde3-phosphate <=> Glycerone-phosphate | cytosol | 5.3.1.1 | BPNJPA_06125 | -
Sedoheptulose 1,7-bisphosphate D-glyceraldehyde-3-phosphate-lyase | Sedoheptulose 1,7-bisphosphate <=> Glycerone-phosphate + D-Erythrose4-phosphate | cytosol | 4.1.2.13, 4.1.2.7 | BPNJPA_01230 or BPNJPA_12325 | -
D-Fructose 1-phosphate D-glyceraldehyde-3-phosphate-lyase | D-fructose-1-phosphate <=> Glycerone-phosphate + D-Glyceraldehyde | cytosol | 4.1.2.13, 4.1.2.7 | BPNJPA_01230 or BPNJPA_12325 | -
beta-D-fructose-1,6-bisphosphate D-glyceraldehyde-3-phosphate-lyase (glycerone-phosphate-forming) | 1,6-di-O-phosphonato-beta-D-fructofuranose <=> Glycerone-phosphate + Glyceraldehyde3-phosphate | cytosol | 4.1.2.13, 4.1.2.7 | BPNJPA_01230 or BPNJPA_12325 | -
D-Glyceraldehyde-3-phosphate:NAD+ oxidoreductase(phosphorylating) | Phosphate + NAD + Glyceraldehyde3-phosphate <=> H+ + NADH + 1,3-Bisphospho-D-glycerate | cytosol | 1.2.1.12 | BPNJPA_06115 | -
ATP:3-phospho-D-glycerate 1-phosphotransferase | ATP + 3-Phosphoglycerate <=> ADP + 1,3-Bisphospho-D-glycerate | cytosol | 2.7.2.3 | BPNJPA_06120 | -
CTP:D-fructose-6-phosphate 1-phosphotransferase | CTP + D-fructose-6-phosphate => H+ + CDP + D-fructose-1,6-bisphosphate | cytosol | 2.7.1.11 | BPNJPA_02180 or BPNJPA_02910 | -
CTP:pyruvate 2-O-phosphotransferase | H+ + Phosphoenolpyruvate + CDP => Pyruvate + CTP | cytosol | 2.7.1.40 | BPNJPA_08920 | -
CTP:Sedoheptulose 7-phosphate 1-phosphotransferase | CTP + Sedoheptulose7-phosphate => H+ + CDP + Sedoheptulose 1,7-bisphosphate | cytosol | 2.7.1.11 | BPNJPA_02180 or BPNJPA_02910 | -
CTP:D-Tagatose 6-phosphate 1-phosphotransferase | CTP + D-Tagatose 6-phosphate => H+ + CDP + D-Tagatose 1,6-biphosphate | cytosol | 2.7.1.11 | BPNJPA_02180 or BPNJPA_02910 | -
CTP:D-fructose-6-phosphate 1-phosphotransferase | CTP + 6-O-phosphonato-beta-D-fructofuranose => H+ + CDP + 1,6-di-O-phosphonato-beta-D-fructofuranose | cytosol | 2.7.1.11 | BPNJPA_02180 or BPNJPA_02910 | -
UTP:D-fructose-6-phosphate 1-phosphotransferase | UTP + D-fructose-6-phosphate => H+ + UDP + D-fructose-1,6-bisphosphate | cytosol | 2.7.1.11 | BPNJPA_02180 or BPNJPA_02910 | -
ITP:D-fructose-6-phosphate 1-phosphotransferase | ITP + D-fructose-6-phosphate => H+ + IDP + D-fructose-1,6-bisphosphate | cytosol | 2.7.1.11 | BPNJPA_02180 or BPNJPA_02910 | -
ITP:pyruvate 2-O-phosphotransferase | H+ + Phosphoenolpyruvate + IDP => Pyruvate + ITP | cytosol | 2.7.1.40 | BPNJPA_08920 | -
ITP:Sedoheptulose 7-phosphate 1-phosphotransferase | ITP + Sedoheptulose7-phosphate => H+ + IDP + Sedoheptulose 1,7-bisphosphate | cytosol | 2.7.1.11 | BPNJPA_02180 or BPNJPA_02910 | -
ITP:D-Tagatose 6-phosphate 1-phosphotransferase | ITP + D-Tagatose 6-phosphate => H+ + IDP + D-Tagatose 1,6-biphosphate | cytosol | 2.7.1.11 | BPNJPA_02180 or BPNJPA_02910 | -
ITP:D-fructose-6-phosphate 1-phosphotransferase | ITP + 6-O-phosphonato-beta-D-fructofuranose => H+ + IDP + 1,6-di-O-phosphonato-beta-D-fructofuranose | cytosol | 2.7.1.11 | BPNJPA_02180 or BPNJPA_02910 | -
beta-D-Glucose 6-phosphate ketol-isomerase | beta-D-Glucose 6-phosphate <=> D-fructose-6-phosphate | cytosol | 5.3.1.9 | BPNJPA_03435 | -
alpha-D-Glucose 6-phosphate ketol-isomerase | D-glucose-6-phosphate <=> beta-D-Glucose 6-phosphate | cytosol | 5.3.1.9 | BPNJPA_03435 | -
2-phospho-D-glycerate hydro-lyase (phosphoenolpyruvate-forming) | 2-Phospho-D-glycerate <=> H2O + Phosphoenolpyruvate | cytosol | 4.2.1.11 | BPNJPA_06610 or BPNJPA_13120 | -
ATP:pyruvate 2-O-phosphotransferase | H+ + ADP + Phosphoenolpyruvate => Pyruvate + ATP | cytosol | 2.7.1.40 | BPNJPA_08920 | -
GTP:pyruvate 2-O-phosphotransferase | H+ + Phosphoenolpyruvate + GDP => Pyruvate + GTP | cytosol | 2.7.1.40 | BPNJPA_08920 | -
UTP:pyruvate 2-O-phosphotransferase | H+ + UDP + Phosphoenolpyruvate => Pyruvate + UTP | cytosol | 2.7.1.40 | BPNJPA_08920 | -
UTP:Sedoheptulose 7-phosphate 1-phosphotransferase | UTP + Sedoheptulose7-phosphate => H+ + UDP + Sedoheptulose 1,7-bisphosphate | cytosol | 2.7.1.11 | BPNJPA_02180 or BPNJPA_02910 | -
UTP:D-Tagatose 6-phosphate 1-phosphotransferase | UTP + D-Tagatose 6-phosphate => H+ + UDP + D-Tagatose 1,6-biphosphate | cytosol | 2.7.1.11 | BPNJPA_02180 or BPNJPA_02910 | -
UTP:D-fructose-6-phosphate 1-phosphotransferase | UTP + 6-O-phosphonato-beta-D-fructofuranose => H+ + UDP + 1,6-di-O-phosphonato-beta-D-fructofuranose | cytosol | 2.7.1.11 | BPNJPA_02180 or BPNJPA_02910 | -
dATP:pyruvate 2-O-phosphotransferase | H+ + Phosphoenolpyruvate + dADP => Pyruvate + dATP | cytosol | 2.7.1.40 | BPNJPA_08920 | -
dGTP:pyruvate 2-O-phosphotransferase | H+ + Phosphoenolpyruvate + dGDP => Pyruvate + dGTP | cytosol | 2.7.1.40 | BPNJPA_08920 | -
NTP:pyruvate O2-phosphotransferase | H+ + Phosphoenolpyruvate + NDP => Pyruvate + NTP | cytosol | 2.7.1.40 | BPNJPA_08920 | -
2,3-bisphospho-D-glycerate 2-phosphohydrolase | H2O + DPG => 2 H+ + Phosphate + 3-Phosphoglycerate | cytosol | 5.4.2.11, 3.1.3.13 | BPNJPA_10385 | -
2-Phospho-D-glycerate 2,3-phosphomutase | 2-Phospho-D-glycerate <=> 3-Phosphoglycerate | cytosol | 5.4.2.12 | BPNJPA_06155 or BPNJPA_10385 | -
ATP:beta-D-glucose 6-phosphotransferase | beta-D-Glucose + ATP => H+ + ADP + beta-D-Glucose 6-phosphate | cytosol | 2.7.1.1, 2.7.1.2 | BPNJPA_02350 or BPNJPA_04840 | -
ATP:Sedoheptulose 7-phosphate 1-phosphotransferase | ATP + Sedoheptulose7-phosphate => H+ + ADP + Sedoheptulose 1,7-bisphosphate | cytosol | 2.7.1.11 | BPNJPA_02180 or BPNJPA_02910 | -
ATP:D-tagatose-6-phosphate 1-phosphotransferase | ATP + D-Tagatose 6-phosphate => H+ + ADP + D-Tagatose 1,6-biphosphate | cytosol | 2.7.1.11 | BPNJPA_02180 or BPNJPA_02910 or BPNJPA_05900 | -
3-Phospho-D-erythronate hydro-lyase | 3-Phospho-D-erythronate <=> H2O + Phosphoenol-4-deoxy-3-tetrulosonate | cytosol | 4.2.1.11 | BPNJPA_06610 or BPNJPA_13120 | -
ATP:alpha-D-glucose 6-phosphotransferase | ATP + ALPHA-D-GLUCOSE => H+ + ADP + 6-O-phosphonato-alpha-D-glucopyranose | cytosol | 2.7.1.1, 2.7.1.2 | BPNJPA_02350 or BPNJPA_04840 | -
alpha-D-Glucose 6-phosphate ketol-isomerase | 6-O-phosphonato-alpha-D-glucopyranose <=> 6-O-phosphonato-beta-D-fructofuranose | cytosol | 5.3.1.9 | BPNJPA_03435 | -
ATP:D-fructose-6-phosphate 1-phosphotransferase | ATP + 6-O-phosphonato-beta-D-fructofuranose => H+ + ADP + 1,6-di-O-phosphonato-beta-D-fructofuranose | cytosol | 2.7.1.11 | BPNJPA_02180 or BPNJPA_02910 | -

Genes: BPNJPA_08920, BPNJPA_02350, BPNJPA_04840, BPNJPA_06610, BPNJPA_13120, BPNJPA_02180, BPNJPA_02910, BPNJPA_03435, BPNJPA_06125, BPNJPA_06115, BPNJPA_01230, BPNJPA_12325, BPNJPA_06120, BPNJPA_10385, BPNJPA_06155, BPNJPA_05900